AGORA2 Helicobacter pylori Hp P 3: genome-scale metabolic model of Helicobacter pylori Hp P 3 (version 2.01)
AGORA2 reconstructs the metabolism of human-associated microbes: drafts from KBase/ModelSEED refined with the DEMETER pipeline (Heinken et al. 2023, PMID 36658342).

The model has 1296 reactions, 1341 metabolites and 624 genes. Metabolites by compartment: cytoplasm 1115, extracellular 113, periplasm 113.
Reactions are grouped by the subsystem they have in other AGORA2 strains.

Subsystems (reactions, genes):
- Transport, periplasmatic: 218, 0
- Glycerophospholipid metabolism: 148, 34
- Exchange/demand reaction: 127, 105
- Fatty acid synthesis: 99, 6
- Nucleotide interconversion: 52, 29
- Cell wall biosynthesis: 35, 26
- Lipopolysaccharide biosynthesis: 31, 21
- Folate metabolism: 25, 21
- Arginine and proline metabolism: 24, 32
- Glycolysis/gluconeogenesis: 20, 19
- Pentose phosphate pathway: 20, 18
- Ubiquinone and other terpenoid-quinone biosynthesis: 19, 8
- Peptide metabolism: 18, 2
- Xenobiotics metabolism: 18, 10
- Valine, leucine, and isoleucine metabolism: 15, 8
- Citric acid cycle: 15, 17
- Glycine, serine, alanine, and threonine metabolism: 15, 16
- NAD metabolism: 15, 13
- Terpenoid backbone biosynthesis: 14, 9
- Lysine metabolism: 13, 17
- Tryptophan metabolism: 13, 20
- Methionine and cysteine metabolism: 13, 12
- Flavonoid, isoflavonoid, and polyphenol metabolism: 13, 9
- Vitamin B6 metabolism: 12, 12
- CoA synthesis: 11, 10
- Purine synthesis: 11, 6
- Miscellaneous: 11, 19
- Vitamin B2 metabolism: 11, 11
- Purine catabolism: 10, 12
- Vitamin B12 metabolism: 10, 1
- Pyruvate metabolism: 10, 19
- Aminosugar metabolism: 10, 12
- Alanine and aspartate metabolism: 10, 10
- Phenylalanine metabolism: 10, 12
- Fatty acid oxidation: 9, 7
- Pyrimidine synthesis: 9, 11
- Fructose and mannose metabolism: 9, 12
- Glutathione metabolism: 8, 6
- Biotin metabolism: 8, 8
- Heme synthesis: 8, 8
- Pyrimidine catabolism: 7, 6
- Glutamate metabolism: 7, 8
- Thiamine metabolism: 7, 13
- Tyrosine metabolism: 6, 7
- Pentose and glucuronate interconversions: 6, 7
- Respiration: 6, 6
- Propanoate metabolism: 6, 9
- Sulfur metabolism: 5, 9
- Urea cycle: 5, 7
- Nucleotide sugar metabolism: 4, 2
- Phenylpropanoid biosynthesis: 4, 2
- Drug metabolism: 4, 1
- Galactose metabolism: 4, 8
- O-glycan degradation: 4, 1
- Vitamin A metabolism: 4, 5
- Beta-alanine metabolism: 3, 4
- N-glycan degradation: 3, 3
- Bile acid metabolism: 3, 1
- Tetrahydrobiopterin metabolism: 3, 3
- Cholesterol metabolism: 3, 2
- Methane metabolism: 3, 2
- Inositol phosphate metabolism: 3, 4
- ROS detoxification: 3, 8
- Ascorbate and aldarate metabolism: 2, 3
- Zeatin biosynthesis: 2, 2
- Aminobenzoate degradation: 2, 2
- Nucleotide salvage pathway: 2, 3
- Atrazine degradation: 2, 2
- Oxidative phosphorylation: 2, 3
- Squalene and cholesterol synthesis: 2, 3
- tRNA Charging: 2, 3
- Glyoxylate and dicarboxylate metabolism: 2, 1
- Selenoamino acid metabolism: 2, 2
- Histidine metabolism: 2, 3
- Taurine and hypotaurine metabolism: 2, 4
- Histone phosphorylation: 2, 4
- Limonene and pinene degradation: 2, 2
- Unassigned: 2, 1
- Benzoate degradation: 1, 1
- Butanoate metabolism: 1, 2
- Carbon fixation pathways in prokaryotes: 1, 2
- Plant polysaccharide degradation: 1, 1
- Transport, extracellular: 1, 0
- C5-branched dibasic acid metabolism: 1, 2
- Geraniol degradation: 1, 2
- Sphingolipid metabolism: 1, 2
- Naphthalene degradation: 1, 1
- Cyanoamino acid metabolism: 1, 2
- Starch and sucrose metabolism: 1, 1
- Isoquinoline alkaloid biosynthesis: 1, 1
- Others: 1, 2
- CoA catabolism: 1, 2
- Bile acid synthesis: 1, 2
- Reactions with no subsystem: 1, 0